Tetrahydrobiopterin metabolism in Escherichia coli 5 0959
Subsystem of AGORA2 Escherichia coli 5 0959, a genome-scale metabolic model of Escherichia coli 5 0959, version 2.01. It holds 3 reactions and 2 genes.

1. 6, 7-Dihydropteridine Reductase (DHPR), EC 1.5.1.34
   6,7-dihydrobiopterin + H+ + NADH => NAD+ + 5,6,7,8-tetrahydrobiopterin  (cytosol)
   Genes: EC50959_RS13185
   MetaNetX MNXR97436

2. GTP Cyclohydrolase I (GTPCI), EC 3.5.4.16
   GTP + H2O => 7,8-dihydroneopterin 3-triphosphate(4-) + Formate + H+  (cytosol)
   Genes: 869684.5.4077_1.peg
   Rhea 17476; KEGG R00424; MetaNetX MNXR100453

3. NADPH:6, 7-Dihydropteridine Oxidoreductase Ec:1.5.1.34 (r0398)
   6,7-dihydrobiopterin + H+ + NADPH => NADP+ + 5,6,7,8-tetrahydrobiopterin  (cytosol)
   Genes: EC50959_RS13185
   MetaNetX MNXR105334